Cell Envelope Biosynthesis in an organism or community that the file does not name
Subsystem of bin9.mdl (vicru93/Community-scale-metabolic-modelling-in-AD), a genome-scale metabolic model of an organism or community that the file does not name. It holds 3 reactions and 2 genes.
The model file names no subsystems; reactions are grouped by the subsystem or pathway that their identifiers have in BiGG, VMH, KEGG or MetaCyc, so a group may be only a fragment of its pathway.

- ATP + ACP + hexadecenoate => PPi + AMP + 2 H+ + Hexadecenoyl-ACP in the cytosol. acyl-[acyl-carrier-protein] synthetase  (n-C16:1) (EC 6.2.1.20), encoded by bin9_SPAdes_re-assembly_contigs.fa_assembly.RAST.CDS.1213 and bin9_SPAdes_re-assembly_contigs.fa_assembly.RAST.CDS.1213_mRNA.
- ATP + ddca + ACP => PPi + AMP + H+ + Dodecanoyl-ACP in the cytosol. laurate-[acyl-carrier-protein] ligase (EC 6.2.1.20), encoded by bin9_SPAdes_re-assembly_contigs.fa_assembly.RAST.CDS.1213 and bin9_SPAdes_re-assembly_contigs.fa_assembly.RAST.CDS.1213_mRNA.
- ATP + ACP + tetradecenoate => PPi + AMP + 2 H+ + Tetradecenoyl-ACP in the cytosol. acyl-[acyl-carrier-protein] synthetase  (n-C14:1) (EC 6.2.1.20), encoded by bin9_SPAdes_re-assembly_contigs.fa_assembly.RAST.CDS.1213 and bin9_SPAdes_re-assembly_contigs.fa_assembly.RAST.CDS.1213_mRNA.